KBase model GCF_000024925.1: Streptomycin biosynthesis
Organism: Sanguibacter keddieii DSM 10542
5 reactions and 6 genes.
The model file names no subsystems; reactions are grouped by the subsystem or pathway that their identifiers have in BiGG, VMH, KEGG or MetaCyc, so a group may be only a fragment of its pathway.

1. dTTP:alpha-D-glucose-1-phosphate thymidylyltransferase, EC 2.7.7.24
   Glucose-1-phosphate + TTP <=> PPi + dTDPglucose  (cytosol)
   Genes: SKED_RS04415

2. dTDPglucose 4,6-hydro-lyase, EC 4.2.1.46
   dTDPglucose => H2O + dTDP-4-oxo-6-deoxy-D-glucose  (cytosol)
   Genes: SKED_RS04355

3. dTDP-4-dehydro-6-deoxy-D-glucose 3,5-epimerase, EC 5.1.3.13
   dTDP-4-oxo-6-deoxy-D-glucose <=> dTDP-4-oxo-L-rhamnose  (cytosol)
   Genes: SKED_RS04405

4. dTDP-6-deoxy-L-mannose:NADP+ 4-oxidoreductase, EC 1.1.1.133
   NADP + dTDP-rhamnose <=> NADPH + H+ + dTDP-4-oxo-L-rhamnose  (cytosol)
   Genes: SKED_RS04410 and SKED_RS01505

5. 1D-myo-Inositol 3-phosphate phosphohydrolase, EC 3.1.3.25
   H2O + Inositol 3-phosphate => Phosphate + L-Inositol  (cytosol)
   Genes: SKED_RS07880